Lactobacillus paracasei strain LC-Ikematsu (Tjmoutinho/Lactobacillus): Streptomycin biosynthesis
Organism: Lacticaseibacillus paracasei
8 reactions and 9 genes.
The model file names no subsystems; reactions are grouped by the subsystem or pathway that their identifiers have in BiGG, VMH, KEGG or MetaCyc, so a group may be only a fragment of its pathway.

reaction | equation | compartment | EC | gene rule | PMID
rxn01675_c: dTTP:alpha-D-glucose-1-phosphate thymidylyltransferase | Glucose-1-phosphate + TTP <-> PPi + dTDPglucose | cytosol | 2.7.7.24 | 1597__SBML_DOT5SBML_DOT__peg_._1402 | -
rxn01997_c: dTDPglucose 4,6-hydro-lyase | dTDPglucose -> H2O + dTDP-4-oxo-6-deoxy-D-glucose | cytosol | 4.2.1.46 | 1597__SBML_DOT5SBML_DOT__peg_._1400 or 1597__SBML_DOT5SBML_DOT__peg_._2989 | -
rxn02000_c: dTDP-4-dehydro-6-deoxy-D-glucose 3,5-epimerase | dTDP-4-oxo-6-deoxy-D-glucose <-> dTDP-4-oxo-L-rhamnose | cytosol | 5.1.3.13 | 1597__SBML_DOT5SBML_DOT__peg_._1401 | -
rxn02003_c: dTDP-6-deoxy-L-mannose:NADP+ 4-oxidoreductase | NADP + dTDP-rhamnose <-> NADPH + H+ + dTDP-4-oxo-L-rhamnose | cytosol | 1.1.1.133 | 1597__SBML_DOT5SBML_DOT__peg_._1399 or 1597__SBML_DOT5SBML_DOT__peg_._1399 | -
rxn00883_c: 1D-myo-Inositol 3-phosphate phosphohydrolase | H2O + Inositol 3-phosphate -> Phosphate + L-Inositol | cytosol | 3.1.3.25 | 1597__SBML_DOT5SBML_DOT__peg_._1281 | -
rxn00879_c: myo-Inositol:NAD+ 2-oxidoreductase | NAD + L-Inositol <-> NADH + H+ + 2-Inosose | cytosol | 1.1.1.18 | 1597__SBML_DOT5SBML_DOT__peg_._1623 | -
rxn01593_c: ATP:streptomycin 6-phosphotransferase | ATP + Streptomycin <-> ADP + Streptomycin 6-phosphate | cytosol | 2.7.1.72 | 1597__SBML_DOT5SBML_DOT__peg_._2728 | -
rxn00216_c: ATP:D-glucose 6-phosphotransferase | ATP + D-Glucose <-> ADP + H+ + D-glucose-6-phosphate | cytosol | 2.7.1.1, 2.7.1.2 | 1597__SBML_DOT5SBML_DOT__peg_._274 | -